Transport, periplasmatic in Escherichia coli P0301867 11 (part 1 of 6)
Subsystem of AGORA2 Escherichia coli P0301867 11, a genome-scale metabolic model of Escherichia coli P0301867 11, version 2.01. It holds 1142 reactions.

reaction | equation | compartment | EC | gene rule | PMID
15DAPtex: 1,5-Diaminopentane diffusion extracellular to periplasm | 1,5-Diaminopentane [extracellular space] <=> 1,5-Diaminopentane [periplasm] | several | - | - | -
CADVtpp: Lysine/Cadaverine antiporter, periplasmatic | 1,5-Diaminopentane [cytosol] + H+ [periplasm] + L-lysine [periplasm] <=> 1,5-Diaminopentane [periplasm] + H+ [cytosol] + L-lysine [cytosol] | several | - | - | -
LYSt2rpp: L-lysine reversible transport via proton symport, periplasmatic | H+ [periplasm] + L-lysine [periplasm] <=> H+ [cytosol] + L-lysine [cytosol] | several | - | - | -
LYSt3pp: L-lysine transport out via proton antiport (cytoplasm to extracellular), periplasmatic | H+ [periplasm] + L-lysine [cytosol] => H+ [cytosol] + L-lysine [periplasm] | several | - | - | -
LYS_Ltex: L-lysine diffusion extracellular to periplasm | L-lysine [extracellular space] <=> L-lysine [periplasm] | several | - | - | -
15DAPtpp: 1,5-Diaminopentane (cadaverine) export, periplasmatic | 1,5-Diaminopentane [cytosol] => 1,5-Diaminopentane [periplasm] | several | - | - | -
1HIBUPGLU_Stex: 1-hydroxy S-ibuprofen-glucuronide diffusion extracellular to periplasm | 1-hydroxy S-ibuprofen-glucuronide [extracellular space] <=> 1-hydroxy S-ibuprofen-glucuronide [periplasm] | several | - | - | -
1HIBUPGLU_St2pp: Glucuronate transport in via proton symport (in),1-hydroxy S-ibuprofen-glucuronide, periplasmatic | 1-hydroxy S-ibuprofen-glucuronide [periplasm] + H+ [periplasm] => 1-hydroxy S-ibuprofen-glucuronide [cytosol] + H+ [cytosol] | several | - | - | -
1HIBUP_Stepp: beta-glucuronidase reaction product export,1-hydroxy S-ibuprofen, periplasmatic | 1-hydroxy S-ibuprofen [cytosol] => 1-hydroxy S-ibuprofen [periplasm] | several | - | - | -
1HIBUP_Stex: 1-hydroxy S-ibuprofen diffusion extracellular to periplasm | 1-hydroxy S-ibuprofen [extracellular space] <=> 1-hydroxy S-ibuprofen [periplasm] | several | - | - | -
1HMDGLUCtex: 1-OH-midazolam-glucuronide diffusion extracellular to periplasm | 1-OH-midazolam-glucuronide [extracellular space] <=> 1-OH-midazolam-glucuronide [periplasm] | several | - | - | -
1HMDGLUCt2pp: Glucuronate transport in via proton symport 1-OH-midazolam-glucuronide, periplasmatic | 1-OH-midazolam-glucuronide [periplasm] + H+ [periplasm] => 1-OH-midazolam-glucuronide [cytosol] + H+ [cytosol] | several | - | - | -
1OHMDZtepp: beta-glucuronidase reaction product export 1-OH-midazolam, periplasmatic | 1-OH-midazolam [cytosol] => 1-OH-midazolam [periplasm] | several | - | - | -
1OHMDZtex: 1-OH-midazolam diffusion extracellular to periplasm | 1-OH-midazolam [extracellular space] <=> 1-OH-midazolam [periplasm] | several | - | - | -
2DDGLCNtex: 2-Dehydro-3-deoxy-D-gluconate diffusion extracellular to periplasm | 2-Dehydro-3-deoxy-D-gluconate [extracellular space] <=> 2-Dehydro-3-deoxy-D-gluconate [periplasm] | several | - | - | -
DDGLCNt2rpp: 2-dehydro-3-deoxy-D-gluconate transport via proton symport, reversible, periplasmatic | 2-Dehydro-3-deoxy-D-gluconate [periplasm] + H+ [periplasm] <=> 2-Dehydro-3-deoxy-D-gluconate [cytosol] + H+ [cytosol] | several | - | - | -
2DMMQ8tex: 2-Demethylmenaquinone 8 diffusion extracellular to periplasm | 2-Demethylmenaquinone 8 [extracellular space] <=> 2-Demethylmenaquinone 8 [periplasm] | several | - | - | -
2DMMQ8abcpp: 2-Demethylmenaquinone 8 uptake via ABC transporter, periplasmatic | 2-Demethylmenaquinone 8 [periplasm] + ATP [cytosol] + H2O [cytosol] => 2-Demethylmenaquinone 8 [cytosol] + ADP [cytosol] + H+ [cytosol] + phosphate [cytosol] | several | - | - | -
2HATVACIDGLUCtex: 2-hydroxy-atorvastatin-acyl-glucuronide diffusion extracellular to periplasm | 2-hydroxy-atorvastatin-acyl-glucuronide [extracellular space] <=> 2-hydroxy-atorvastatin-acyl-glucuronide [periplasm] | several | - | - | -
2HATVACIDGLUCt2pp: Glucuronate transport in via proton symport 2-hydroxy-atorvastatin-acyl-glucuronide, periplasmatic | 2-hydroxy-atorvastatin-acyl-glucuronide [periplasm] + H+ [periplasm] => 2-hydroxy-atorvastatin-acyl-glucuronide [cytosol] + H+ [cytosol] | several | - | - | -
2HATVACIDtepp: beta-glucuronidase reaction product export 2-hydroxy-atorvastatin-acid / ortho-hydroxy-atorvastatin acid, periplasmatic | 2-hydroxy-atorvastatin-acid / ortho-hydroxy-atorvastatin acid [cytosol] => 2-hydroxy-atorvastatin-acid / ortho-hydroxy-atorvastatin acid [periplasm] | several | - | - | -
2HATVACIDtex: 2-hydroxy-atorvastatin-acid / ortho-hydroxy-atorvastatin acid diffusion extracellular to periplasm | 2-hydroxy-atorvastatin-acid / ortho-hydroxy-atorvastatin acid [extracellular space] <=> 2-hydroxy-atorvastatin-acid / ortho-hydroxy-atorvastatin acid [periplasm] | several | - | - | -
2HATVLACGLUCtex: 2-hydroxy-atorvastatin-lactone-glucuronide diffusion extracellular to periplasm | 2-hydroxy-atorvastatin-lactone-glucuronide [extracellular space] <=> 2-hydroxy-atorvastatin-lactone-glucuronide [periplasm] | several | - | - | -
2HATVLACGLUCt2pp: Glucuronate transport in via proton symport 2-hydroxy-atorvastatin-lactone-glucuronide, periplasmatic | 2-hydroxy-atorvastatin-lactone-glucuronide [periplasm] + H+ [periplasm] => 2-hydroxy-atorvastatin-lactone-glucuronide [cytosol] + H+ [cytosol] | several | - | - | -
2HATVLACtepp: beta-glucuronidase reaction product export 2-hydroxy-atorvastatin-lactone / ortho-hydroxy-atorvastatin lactone, periplasmatic | 2-hydroxy-atorvastatin-lactone / ortho-hydroxy-atorvastatin lactone [cytosol] => 2-hydroxy-atorvastatin-lactone / ortho-hydroxy-atorvastatin lactone [periplasm] | several | - | - | -
2HATVLACtex: 2-hydroxy-atorvastatin-lactone / ortho-hydroxy-atorvastatin lactone diffusion extracellular to periplasm | 2-hydroxy-atorvastatin-lactone / ortho-hydroxy-atorvastatin lactone [extracellular space] <=> 2-hydroxy-atorvastatin-lactone / ortho-hydroxy-atorvastatin lactone [periplasm] | several | - | - | -
2HIBUPGLU_Stex: 2-hydroxy S-ibuprofen-glucuronide diffusion extracellular to periplasm | 2-hydroxy S-ibuprofen-glucuronide [extracellular space] <=> 2-hydroxy S-ibuprofen-glucuronide [periplasm] | several | - | - | -
2HIBUPGLU_St2pp: Glucuronate transport in via proton symport (in),2-hydroxy S-ibuprofen-glucuronide, periplasmatic | 2-hydroxy S-ibuprofen-glucuronide [periplasm] + H+ [periplasm] => 2-hydroxy S-ibuprofen-glucuronide [cytosol] + H+ [cytosol] | several | - | - | -
2HIBUP_Stepp: beta-glucuronidase reaction product export,2-hydroxy-S-ibuprofen, periplasmatic | 2-hydroxy-S-ibuprofen [cytosol] => 2-hydroxy-S-ibuprofen [periplasm] | several | - | - | -
2HIBUP_Stex: 2-hydroxy-S-ibuprofen diffusion extracellular to periplasm | 2-hydroxy-S-ibuprofen [extracellular space] <=> 2-hydroxy-S-ibuprofen [periplasm] | several | - | - | -
2HYOXPLACtex: 2-Hydroxyphenylacetate diffusion extracellular to periplasm | 2-Hydroxyphenylacetate [extracellular space] <=> 2-Hydroxyphenylacetate [periplasm] | several | - | - | -
2HYOXPLACt2rpp: 2-Hydroxyphenylacetate transport in via proton symport reversible, periplasmatic | 2-Hydroxyphenylacetate [periplasm] + H+ [periplasm] <=> 2-Hydroxyphenylacetate [cytosol] + H+ [cytosol] | several | - | - | -
2OBUTtex: 2-Oxobutanoate diffusion extracellular to periplasm | 2-Oxobutanoate [extracellular space] <=> 2-Oxobutanoate [periplasm] | several | - | - | -
2OBUTt2rpp: 2-Oxobutanoate transport via proton symport, reversible, periplasmatic | 2-Oxobutanoate [periplasm] + H+ [periplasm] <=> 2-Oxobutanoate [cytosol] + H+ [cytosol] | several | - | - | -
2OH_CBZ_GLCtex: 2-Hydroxy Carbamazepine Glucuronide diffusion extracellular to periplasm | 2-Hydroxy Carbamazepine Glucuronide [extracellular space] <=> 2-Hydroxy Carbamazepine Glucuronide [periplasm] | several | - | - | -
2OH_CBZ_GLCt2pp: Glucuronate transport in via proton symport 2-Hydroxy Carbamazepine Glucuronide, periplasmatic | 2-Hydroxy Carbamazepine Glucuronide [periplasm] + H+ [periplasm] => 2-Hydroxy Carbamazepine Glucuronide [cytosol] + H+ [cytosol] | several | - | - | -
2OH_CBZtepp: beta-glucuronidase reaction product export 2-Hydroxycarbamazepine, periplasmatic | 2-Hydroxycarbamazepine [cytosol] => 2-Hydroxycarbamazepine [periplasm] | several | - | - | -
2OH_CBZtex: 2-Hydroxycarbamazepine diffusion extracellular to periplasm | 2-Hydroxycarbamazepine [extracellular space] <=> 2-Hydroxycarbamazepine [periplasm] | several | - | - | -
2OH_MTZ_GLCtex: 2-Hydroxymetronidazole Glucuronide diffusion extracellular to periplasm | 2-Hydroxymetronidazole Glucuronide [extracellular space] <=> 2-Hydroxymetronidazole Glucuronide [periplasm] | several | - | - | -
2OH_MTZ_GLCt2pp: Glucuronate transport in via proton symport 2-Hydroxymetronidazole Glucuronide, periplasmatic | 2-Hydroxymetronidazole Glucuronide [periplasm] + H+ [periplasm] => 2-Hydroxymetronidazole Glucuronide [cytosol] + H+ [cytosol] | several | - | - | -
2OH_MTZtepp: beta-glucuronidase reaction product export 2-Hydroxymetronidazole, periplasmatic | 2-Hydroxymetronidazole [cytosol] => 2-Hydroxymetronidazole [periplasm] | several | - | - | -
2OH_MTZtex: 2-Hydroxymetronidazole diffusion extracellular to periplasm | 2-Hydroxymetronidazole [extracellular space] <=> 2-Hydroxymetronidazole [periplasm] | several | - | - | -
34DHPHEtex: L-dopa diffusion extracellular to periplasm | L-dopa [extracellular space] <=> L-dopa [periplasm] | several | - | - | -
DOPA34DHPHEtpp: L-Dopa/Dopamine antiport, periplasmatic | L-dopa [periplasm] + Dopamine [cytosol] <=> L-dopa [cytosol] + Dopamine [periplasm] | several | - | - | -
DOPAtex: Dopamine diffusion extracellular to periplasm | Dopamine [extracellular space] <=> Dopamine [periplasm] | several | - | - | -
3HIBUPGLU_Stex: 3-hydroxy S-ibuprofen-glucuronide diffusion extracellular to periplasm | 3-hydroxy S-ibuprofen-glucuronide [extracellular space] <=> 3-hydroxy S-ibuprofen-glucuronide [periplasm] | several | - | - | -
3HIBUPGLU_St2pp: Glucuronate transport in via proton symport (in),3-hydroxy S-ibuprofen-glucuronide, periplasmatic | 3-hydroxy S-ibuprofen-glucuronide [periplasm] + H+ [periplasm] => 3-hydroxy S-ibuprofen-glucuronide [cytosol] + H+ [cytosol] | several | - | - | -
3HIBUP_Stepp: beta-glucuronidase reaction product export,3-hydroxy S-ibuprofen, periplasmatic | 3-hydroxy S-ibuprofen [cytosol] => 3-hydroxy S-ibuprofen [periplasm] | several | - | - | -
3HIBUP_Stex: 3-hydroxy S-ibuprofen diffusion extracellular to periplasm | 3-hydroxy S-ibuprofen [extracellular space] <=> 3-hydroxy S-ibuprofen [periplasm] | several | - | - | -
3MEACMPtepp: beta-glucuronidase reaction product export 3-methoxy-acetaminophen, periplasmatic | 3-methoxy-acetaminophen [cytosol] => 3-methoxy-acetaminophen [periplasm] | several | - | - | -
3MEACMPtex: 3-methoxy-acetaminophen diffusion extracellular to periplasm | 3-methoxy-acetaminophen [extracellular space] <=> 3-methoxy-acetaminophen [periplasm] | several | - | - | -
3OH_CBZ_GLCtex: 3-Hydroxy Carbamazepine Glucuronide diffusion extracellular to periplasm | 3-Hydroxy Carbamazepine Glucuronide [extracellular space] <=> 3-Hydroxy Carbamazepine Glucuronide [periplasm] | several | - | - | -
3OH_CBZ_GLCt2pp: Glucuronate transport in via proton symport 3-Hydroxy Carbamazepine Glucuronide, periplasmatic | 3-Hydroxy Carbamazepine Glucuronide [periplasm] + H+ [periplasm] => 3-Hydroxy Carbamazepine Glucuronide [cytosol] + H+ [cytosol] | several | - | - | -
3OH_CBZtepp: beta-glucuronidase reaction product export 3-Hydroxycarbamazepine, periplasmatic | 3-Hydroxycarbamazepine [cytosol] => 3-Hydroxycarbamazepine [periplasm] | several | - | - | -
3OH_CBZtex: 3-Hydroxycarbamazepine diffusion extracellular to periplasm | 3-Hydroxycarbamazepine [extracellular space] <=> 3-Hydroxycarbamazepine [periplasm] | several | - | - | -
3OH_DLOR_GLCtex: 3-Hydroxydesloratadine Glucuronide diffusion extracellular to periplasm | 3-Hydroxydesloratadine Glucuronide [extracellular space] <=> 3-Hydroxydesloratadine Glucuronide [periplasm] | several | - | - | -
3OH_DLOR_GLCt2pp: Glucuronate transport in via proton symport 3-Hydroxydesloratadine Glucuronide, periplasmatic | 3-Hydroxydesloratadine Glucuronide [periplasm] + H+ [periplasm] => 3-Hydroxydesloratadine Glucuronide [cytosol] + H+ [cytosol] | several | - | - | -
3OH_DLORtepp: beta-glucuronidase reaction product export 3-Hydroxydesloratadine, periplasmatic | 3-Hydroxydesloratadine [cytosol] => 3-Hydroxydesloratadine [periplasm] | several | - | - | -
3OH_DLORtex: 3-Hydroxydesloratadine diffusion extracellular to periplasm | 3-Hydroxydesloratadine [extracellular space] <=> 3-Hydroxydesloratadine [periplasm] | several | - | - | -
3OH_MDEA_GLCtex: 3-Hydroxy N-Desethylamiodarone Glucuronide (3-Hydroxy_MDEA_Glc) (M15) diffusion extracellular to periplasm | 3-Hydroxy N-Desethylamiodarone Glucuronide (3-Hydroxy_MDEA_Glc) (M15) [extracellular space] <=> 3-Hydroxy N-Desethylamiodarone Glucuronide (3-Hydroxy_MDEA_Glc) (M15) [periplasm] | several | - | - | -
3OH_MDEA_GLCt2pp: Glucuronate transport in via proton symport 3-Hydroxy N-Desethylamiodarone Glucuronide (3-Hydroxy_MDEA_Glc) (M15), periplasmatic | 3-Hydroxy N-Desethylamiodarone Glucuronide (3-Hydroxy_MDEA_Glc) (M15) [periplasm] + H+ [periplasm] => 3-Hydroxy N-Desethylamiodarone Glucuronide (3-Hydroxy_MDEA_Glc) (M15) [cytosol] + H+ [cytosol] | several | - | - | -
3OH_MDEAtepp: beta-glucuronidase reaction product export 3-Hydroxy N-Desethylamiodarone (3-Hydroxy_MDEA) (M8), periplasmatic | 3-Hydroxy N-Desethylamiodarone (3-Hydroxy_MDEA) (M8) [cytosol] => 3-Hydroxy N-Desethylamiodarone (3-Hydroxy_MDEA) (M8) [periplasm] | several | - | - | -
3OH_MDEAtex: 3-Hydroxy N-Desethylamiodarone (3-Hydroxy_MDEA) (M8) diffusion extracellular to periplasm | 3-Hydroxy N-Desethylamiodarone (3-Hydroxy_MDEA) (M8) [extracellular space] <=> 3-Hydroxy N-Desethylamiodarone (3-Hydroxy_MDEA) (M8) [periplasm] | several | - | - | -
3OH_MXN_GLCtex: 3-Hydroxymorphinan O-Glucuronide diffusion extracellular to periplasm | 3-Hydroxymorphinan O-Glucuronide [extracellular space] <=> 3-Hydroxymorphinan O-Glucuronide [periplasm] | several | - | - | -
3OH_MXN_GLCt2pp: Glucuronate transport in via proton symport 3-Hydroxymorphinan O-Glucuronide, periplasmatic | 3-Hydroxymorphinan O-Glucuronide [periplasm] + H+ [periplasm] => 3-Hydroxymorphinan O-Glucuronide [cytosol] + H+ [cytosol] | several | - | - | -
3OH_MXNtepp: beta-glucuronidase reaction product export 3-Hydroxymorphinan, periplasmatic | 3-Hydroxymorphinan [cytosol] => 3-Hydroxymorphinan [periplasm] | several | - | - | -
3OH_MXNtex: 3-Hydroxymorphinan diffusion extracellular to periplasm | 3-Hydroxymorphinan [extracellular space] <=> 3-Hydroxymorphinan [periplasm] | several | - | - | -
4ABUTtex: 4-Aminobutanoate diffusion extracellular to periplasm | 4-Aminobutanoate [extracellular space] <=> 4-Aminobutanoate [periplasm] | several | - | - | -
ABUTt2pp: 4-aminobutyrate reversible transport in via proton symport, irreversible, periplasmatic | 4-Aminobutanoate [periplasm] + H+ [periplasm] => 4-Aminobutanoate [cytosol] + H+ [cytosol] | several | - | - | -
GLUABUTt7pp: 4-aminobutyrate/glutamate antiport, periplasmatic | 4-Aminobutanoate [cytosol] + L-glutamate [periplasm] <=> 4-Aminobutanoate [periplasm] + L-glutamate [cytosol] | several | - | - | -
4ABZtex: 4-Aminobenzoate diffusion extracellular to periplasm | 4-Aminobenzoate [extracellular space] <=> 4-Aminobenzoate [periplasm] | several | - | - | -
4ABZt2pp: 4-aminobenzoic acid transport via proton symport, periplasmatic | 4-Aminobenzoate [periplasm] + H+ [periplasm] => 4-Aminobenzoate [cytosol] + H+ [cytosol] | several | - | - | -
4DH_TPNO_1GLCtex: 4-Dehydroxytempol 1-O-Glucuronide diffusion extracellular to periplasm | 4-Dehydroxytempol 1-O-Glucuronide [extracellular space] <=> 4-Dehydroxytempol 1-O-Glucuronide [periplasm] | several | - | - | -
4DH_TPNO_1GLCt2pp: Glucuronate transport in via proton symport 4-Dehydroxytempol 1-O-Glucuronide, periplasmatic | 4-Dehydroxytempol 1-O-Glucuronide [periplasm] + H+ [periplasm] => 4-Dehydroxytempol 1-O-Glucuronide [cytosol] + H+ [cytosol] | several | - | - | -
4DH_TPNOtepp: beta-glucuronidase reaction product export 4-Dehydroxytempol, periplasmatic | 4-Dehydroxytempol [cytosol] => 4-Dehydroxytempol [periplasm] | several | - | - | -
4DH_TPNOtex: 4-Dehydroxytempol diffusion extracellular to periplasm | 4-Dehydroxytempol [extracellular space] <=> 4-Dehydroxytempol [periplasm] | several | - | - | -
4HMDGLUCtex: 4-OH-midazolam-glucuronide diffusion extracellular to periplasm | 4-OH-midazolam-glucuronide [extracellular space] <=> 4-OH-midazolam-glucuronide [periplasm] | several | - | - | -
4HMDGLUCt2pp: Glucuronate transport in via proton symport 4-OH-midazolam-glucuronide, periplasmatic | 4-OH-midazolam-glucuronide [periplasm] + H+ [periplasm] => 4-OH-midazolam-glucuronide [cytosol] + H+ [cytosol] | several | - | - | -
4OHMDZtepp: beta-glucuronidase reaction product export 4-OH-midazolam, periplasmatic | 4-OH-midazolam [cytosol] => 4-OH-midazolam [periplasm] | several | - | - | -
4OHMDZtex: 4-OH-midazolam diffusion extracellular to periplasm | 4-OH-midazolam [extracellular space] <=> 4-OH-midazolam [periplasm] | several | - | - | -
4OH_DCF_GLCtex: 4-Hydroxydiclofenac Glucuronide diffusion extracellular to periplasm | 4-Hydroxydiclofenac Glucuronide [extracellular space] <=> 4-Hydroxydiclofenac Glucuronide [periplasm] | several | - | - | -
4OH_DCF_GLCt2pp: Glucuronate transport in via proton symport 4-Hydroxydiclofenac Glucuronide, periplasmatic | 4-Hydroxydiclofenac Glucuronide [periplasm] + H+ [periplasm] => 4-Hydroxydiclofenac Glucuronide [cytosol] + H+ [cytosol] | several | - | - | -
4OH_DCFtepp: beta-glucuronidase reaction product export 4-Hydroxydiclofenac, periplasmatic | 4-Hydroxydiclofenac [cytosol] => 4-Hydroxydiclofenac [periplasm] | several | - | - | -
4OH_DCFtex: 4-Hydroxydiclofenac diffusion extracellular to periplasm | 4-Hydroxydiclofenac [extracellular space] <=> 4-Hydroxydiclofenac [periplasm] | several | - | - | -
4OH_KP_GLCtex: 4-Hydroxybenzyl Ketoprofen Glucuronide diffusion extracellular to periplasm | 4-Hydroxybenzyl Ketoprofen Glucuronide [extracellular space] <=> 4-Hydroxybenzyl Ketoprofen Glucuronide [periplasm] | several | - | - | -
4OH_KP_GLCt2pp: Glucuronate transport in via proton symport 4-Hydroxybenzyl Ketoprofen Glucuronide, periplasmatic | 4-Hydroxybenzyl Ketoprofen Glucuronide [periplasm] + H+ [periplasm] => 4-Hydroxybenzyl Ketoprofen Glucuronide [cytosol] + H+ [cytosol] | several | - | - | -
4OH_KPtepp: beta-glucuronidase reaction product export 4-Hydroxybenzyl Ketoprofen, periplasmatic | 4-Hydroxybenzyl Ketoprofen [cytosol] => 4-Hydroxybenzyl Ketoprofen [periplasm] | several | - | - | -
4OH_KPtex: 4-Hydroxybenzyl Ketoprofen diffusion extracellular to periplasm | 4-Hydroxybenzyl Ketoprofen [extracellular space] <=> 4-Hydroxybenzyl Ketoprofen [periplasm] | several | - | - | -
4OH_LEVOLE_GLCtex: 4-Hydroxy Levamisole Glucuronide diffusion extracellular to periplasm | 4-Hydroxy Levamisole Glucuronide [extracellular space] <=> 4-Hydroxy Levamisole Glucuronide [periplasm] | several | - | - | -
4OH_LEVOLE_GLCt2pp: Glucuronate transport in via proton symport 4-Hydroxy Levamisole Glucuronide, periplasmatic | 4-Hydroxy Levamisole Glucuronide [periplasm] + H+ [periplasm] => 4-Hydroxy Levamisole Glucuronide [cytosol] + H+ [cytosol] | several | - | - | -
4OH_LEVOLEtepp: beta-glucuronidase reaction product export 4-Hydroxy Levamisole (M1), periplasmatic | 4-Hydroxy Levamisole (M1) [cytosol] => 4-Hydroxy Levamisole (M1) [periplasm] | several | - | - | -
4OH_LEVOLEtex: 4-Hydroxy Levamisole (M1) diffusion extracellular to periplasm | 4-Hydroxy Levamisole (M1) [extracellular space] <=> 4-Hydroxy Levamisole (M1) [periplasm] | several | - | - | -
4OH_METH_GLCtex: 4-Hydroxymethamphetamine Glucuronide diffusion extracellular to periplasm | 4-Hydroxymethamphetamine Glucuronide [extracellular space] <=> 4-Hydroxymethamphetamine Glucuronide [periplasm] | several | - | - | -
4OH_METH_GLCt2pp: Glucuronate transport in via proton symport 4-Hydroxymethamphetamine Glucuronide, periplasmatic | 4-Hydroxymethamphetamine Glucuronide [periplasm] + H+ [periplasm] => 4-Hydroxymethamphetamine Glucuronide [cytosol] + H+ [cytosol] | several | - | - | -
4OH_METHtepp: beta-glucuronidase reaction product export 4-Hydroxymethamphetamine, periplasmatic | 4-Hydroxymethamphetamine [cytosol] => 4-Hydroxymethamphetamine [periplasm] | several | - | - | -
4OH_METHtex: 4-Hydroxymethamphetamine diffusion extracellular to periplasm | 4-Hydroxymethamphetamine [extracellular space] <=> 4-Hydroxymethamphetamine [periplasm] | several | - | - | -
4OH_PROPL_GLCtex: 4-Hydroxypropranolol Glucuronide diffusion extracellular to periplasm | 4-Hydroxypropranolol Glucuronide [extracellular space] <=> 4-Hydroxypropranolol Glucuronide [periplasm] | several | - | - | -
4OH_PROPL_GLCt2pp: Glucuronate transport in via proton symport 4-Hydroxypropranolol Glucuronide, periplasmatic | 4-Hydroxypropranolol Glucuronide [periplasm] + H+ [periplasm] => 4-Hydroxypropranolol Glucuronide [cytosol] + H+ [cytosol] | several | - | - | -
4OH_PROPLtepp: beta-glucuronidase reaction product export 4-Hydroxypropanolol, periplasmatic | 4-Hydroxypropanolol [cytosol] => 4-Hydroxypropanolol [periplasm] | several | - | - | -
4OH_PROPLtex: 4-Hydroxypropanolol diffusion extracellular to periplasm | 4-Hydroxypropanolol [extracellular space] <=> 4-Hydroxypropanolol [periplasm] | several | - | - | -
4OH_TRZ_GLCtex: 4-Hydroxy Triazolam Glucuronide diffusion extracellular to periplasm | 4-Hydroxy Triazolam Glucuronide [extracellular space] <=> 4-Hydroxy Triazolam Glucuronide [periplasm] | several | - | - | -
4OH_TRZ_GLCt2pp: Glucuronate transport in via proton symport 4-Hydroxy Triazolam Glucuronide, periplasmatic | 4-Hydroxy Triazolam Glucuronide [periplasm] + H+ [periplasm] => 4-Hydroxy Triazolam Glucuronide [cytosol] + H+ [cytosol] | several | - | - | -
4OH_TRZtepp: beta-glucuronidase reaction product export 4-Hydroxytriazolam, periplasmatic | 4-Hydroxytriazolam [cytosol] => 4-Hydroxytriazolam [periplasm] | several | - | - | -
4OH_TRZtex: 4-Hydroxytriazolam diffusion extracellular to periplasm | 4-Hydroxytriazolam [extracellular space] <=> 4-Hydroxytriazolam [periplasm] | several | - | - | -
4OH_VCZ_GLCtex: 4-Hydroxyvoriconazole Glucuronide diffusion extracellular to periplasm | 4-Hydroxyvoriconazole Glucuronide [extracellular space] <=> 4-Hydroxyvoriconazole Glucuronide [periplasm] | several | - | - | -
4OH_VCZ_GLCt2pp: Glucuronate transport in via proton symport 4-Hydroxyvoriconazole Glucuronide, periplasmatic | 4-Hydroxyvoriconazole Glucuronide [periplasm] + H+ [periplasm] => 4-Hydroxyvoriconazole Glucuronide [cytosol] + H+ [cytosol] | several | - | - | -
4OH_VCZtepp: beta-glucuronidase reaction product export 4-Hydroxyvoriconazole, periplasmatic | 4-Hydroxyvoriconazole [cytosol] => 4-Hydroxyvoriconazole [periplasm] | several | - | - | -
4OH_VCZtex: 4-Hydroxyvoriconazole diffusion extracellular to periplasm | 4-Hydroxyvoriconazole [extracellular space] <=> 4-Hydroxyvoriconazole [periplasm] | several | - | - | -
5ASAtex: 5-aminosalicylic acid (Mesalamine) diffusion extracellular to periplasm | 5-Aminosalicylic Acid (Mesalamine) [extracellular space] <=> 5-Aminosalicylic Acid (Mesalamine) [periplasm] | several | - | - | -
5ASAppp: 5-aminosalicylic acid permease, periplasmatic | 5-Aminosalicylic Acid (Mesalamine) [periplasm] <=> 5-Aminosalicylic Acid (Mesalamine) [cytosol] | several | - | - | -
5FURAtex: 5-Fluorouracil diffusion extracellular to periplasm | 5-Fluorouracil [extracellular space] <=> 5-Fluorouracil [periplasm] | several | - | - | -
5FURAtpp: 5-Fluorouracil transport via Faciliated Diffusion, periplasmatic | 5-Fluorouracil [periplasm] <=> 5-Fluorouracil [cytosol] | several | - | - | -
5MTHFtex: 5-Methyltetrahydrofolate diffusion extracellular to periplasm | 5-Methyltetrahydrofolate [extracellular space] <=> 5-Methyltetrahydrofolate [periplasm] | several | - | - | -
5OHFVSGLUtex: 5-hydroxy-fluvastatin-glucuronide diffusion extracellular to periplasm | 5-hydroxy-fluvastatin-glucuronide [extracellular space] <=> 5-hydroxy-fluvastatin-glucuronide [periplasm] | several | - | - | -
5OHFVSGLUt2pp: Glucuronate transport in via proton symport 5-hydroxy-fluvastatin-glucuronide, periplasmatic | 5-hydroxy-fluvastatin-glucuronide [periplasm] + H+ [periplasm] => 5-hydroxy-fluvastatin-glucuronide [cytosol] + H+ [cytosol] | several | - | - | -
5OHFVStepp: beta-glucuronidase reaction product export 5-hydroxy-fluvastatin, periplasmatic | 5-hydroxy-fluvastatin [cytosol] => 5-hydroxy-fluvastatin [periplasm] | several | - | - | -
5OHFVStex: 5-hydroxy-fluvastatin diffusion extracellular to periplasm | 5-hydroxy-fluvastatin [extracellular space] <=> 5-hydroxy-fluvastatin [periplasm] | several | - | - | -
5OH_SULFP_GLCtex: 5-Hydroxy-Sulfapyridine-O-Glucuronide diffusion extracellular to periplasm | 5-Hydroxy-Sulfapyridine-O-Glucuronide [extracellular space] <=> 5-Hydroxy-Sulfapyridine-O-Glucuronide [periplasm] | several | - | - | -
5OH_SULFP_GLCt2pp: Glucuronate transport in via proton symport 5-Hydroxy-Sulfapyridine-O-Glucuronide, periplasmatic | 5-Hydroxy-Sulfapyridine-O-Glucuronide [periplasm] + H+ [periplasm] => 5-Hydroxy-Sulfapyridine-O-Glucuronide [cytosol] + H+ [cytosol] | several | - | - | -
5OH_SULFPtepp: beta-glucuronidase reaction product export 5-Hydroxy-Sulfapyridine, periplasmatic | 5-Hydroxy-Sulfapyridine [cytosol] => 5-Hydroxy-Sulfapyridine [periplasm] | several | - | - | -
5OH_SULFPtex: 5-Hydroxy-Sulfapyridine diffusion extracellular to periplasm | 5-Hydroxy-Sulfapyridine [extracellular space] <=> 5-Hydroxy-Sulfapyridine [periplasm] | several | - | - | -
6BHGLZGLCtex: 6-beta-OH-gliclazide-glucuronide diffusion extracellular to periplasm | 6-beta-OH-gliclazide-glucuronide [extracellular space] <=> 6-beta-OH-gliclazide-glucuronide [periplasm] | several | - | - | -
6BHGLZGLCt2pp: Glucuronate transport in via proton symport 6-beta-OH-gliclazide-glucuronide, periplasmatic | 6-beta-OH-gliclazide-glucuronide [periplasm] + H+ [periplasm] => 6-beta-OH-gliclazide-glucuronide [cytosol] + H+ [cytosol] | several | - | - | -
6BHGLZtepp: beta-glucuronidase reaction product export 6-beta-OH-gliclazide, periplasmatic | 6-beta-OH-gliclazide [cytosol] => 6-beta-OH-gliclazide [periplasm] | several | - | - | -
6BHGLZtex: 6-beta-OH-gliclazide diffusion extracellular to periplasm | 6-beta-OH-gliclazide [extracellular space] <=> 6-beta-OH-gliclazide [periplasm] | several | - | - | -
6OHFVSGLUtex: 6-hydroxy-fluvastatin-glucuronide diffusion extracellular to periplasm | 6-hydroxy-fluvastatin-glucuronide [extracellular space] <=> 6-hydroxy-fluvastatin-glucuronide [periplasm] | several | - | - | -
6OHFVSGLUt2pp: Glucuronate transport in via proton symport 6-hydroxy-fluvastatin-glucuronide, periplasmatic | 6-hydroxy-fluvastatin-glucuronide [periplasm] + H+ [periplasm] => 6-hydroxy-fluvastatin-glucuronide [cytosol] + H+ [cytosol] | several | - | - | -
6OHFVStepp: beta-glucuronidase reaction product export 6-hydroxy-fluvastatin, periplasmatic | 6-hydroxy-fluvastatin [cytosol] => 6-hydroxy-fluvastatin [periplasm] | several | - | - | -
6OHFVStex: 6-hydroxy-fluvastatin diffusion extracellular to periplasm | 6-hydroxy-fluvastatin [extracellular space] <=> 6-hydroxy-fluvastatin [periplasm] | several | - | - | -
7A_CZPtex: 7-Aminoclonazepam diffusion extracellular to periplasm | 7-Aminoclonazepam [extracellular space] <=> 7-Aminoclonazepam [periplasm] | several | - | - | -
7BHGLZGLCtex: 7-beta-OH-gliclazide-glucuronide diffusion extracellular to periplasm | 7-beta-OH-gliclazide-glucuronide [extracellular space] <=> 7-beta-OH-gliclazide-glucuronide [periplasm] | several | - | - | -
7BHGLZGLCt2pp: Glucuronate transport in via proton symport (in),7-beta-OH-gliclazide-glucuronide, periplasmatic | 7-beta-OH-gliclazide-glucuronide [periplasm] + H+ [periplasm] => 7-beta-OH-gliclazide-glucuronide [cytosol] + H+ [cytosol] | several | - | - | -
7BHGLZtepp: beta-glucuronidase reaction product export,7-beta-OH-gliclazide, periplasmatic | 7-beta-OH-gliclazide [cytosol] => 7-beta-OH-gliclazide [periplasm] | several | - | - | -
7BHGLZtex: 7-beta-OH-gliclazide diffusion extracellular to periplasm | 7-beta-OH-gliclazide [extracellular space] <=> 7-beta-OH-gliclazide [periplasm] | several | - | - | -
7DHCDCHOLtex: 7-Dehydrochenodeoxycholate diffusion extracellular to periplasm | 7-Dehydrochenodeoxycholate [extracellular space] <=> 7-Dehydrochenodeoxycholate [periplasm] | several | - | - | -
7OCHOLATEtex: 3alpha,12alpha-Dihydroxy-7-oxo-5beta-cholanate diffusion extracellular to periplasm | 3alpha,12alpha-Dihydroxy-7-oxo-5beta-cholanate [extracellular space] <=> 3alpha,12alpha-Dihydroxy-7-oxo-5beta-cholanate [periplasm] | several | - | - | -
BIACt4pp: Bile acid transport, 7-Dehydrocholate, periplasmatic | 3alpha,12alpha-Dihydroxy-7-oxo-5beta-cholanate [periplasm] + H+ [periplasm] <=> 3alpha,12alpha-Dihydroxy-7-oxo-5beta-cholanate [cytosol] + H+ [cytosol] | several | - | - | -
7OH_EFV_GLCtex: 7-hydroxy-Efavirenz Glucuronide diffusion extracellular to periplasm | 7-hydroxy-Efavirenz Glucuronide [extracellular space] <=> 7-hydroxy-Efavirenz Glucuronide [periplasm] | several | - | - | -
7OH_EFV_GLCt2pp: Glucuronate transport in via proton symport 7-hydroxy-Efavirenz Glucuronide, periplasmatic | 7-hydroxy-Efavirenz Glucuronide [periplasm] + H+ [periplasm] => 7-hydroxy-Efavirenz Glucuronide [cytosol] + H+ [cytosol] | several | - | - | -
7OH_EFVtepp: beta-glucuronidase reaction product export 7-hydroxy-Efavirenz, periplasmatic | 7-hydroxy-Efavirenz [cytosol] => 7-hydroxy-Efavirenz [periplasm] | several | - | - | -
7OH_EFVtex: 7-hydroxy-Efavirenz diffusion extracellular to periplasm | 7-hydroxy-Efavirenz [extracellular space] <=> 7-hydroxy-Efavirenz [periplasm] | several | - | - | -
814DIOH_EFV_GLCtex: 8,14-Dihydroxyefavirenz Glucuronide diffusion extracellular to periplasm | 8,14-Dihydroxyefavirenz Glucuronide [extracellular space] <=> 8,14-Dihydroxyefavirenz Glucuronide [periplasm] | several | - | - | -
814DIOH_EFV_GLCt2pp: Glucuronate transport in via proton symport 8 14-Dihydroxyefavirenz Glucuronide, periplasmatic | 8,14-Dihydroxyefavirenz Glucuronide [periplasm] + H+ [periplasm] => 8,14-Dihydroxyefavirenz Glucuronide [cytosol] + H+ [cytosol] | several | - | - | -
814DIOH_EFVtepp: beta-glucuronidase reaction product export 8 14-Dihydroxyefavirenz, periplasmatic | 8,14-Dihydroxyefavirenz [cytosol] => 8,14-Dihydroxyefavirenz [periplasm] | several | - | - | -
814DIOH_EFVtex: 8,14-Dihydroxyefavirenz diffusion extracellular to periplasm | 8,14-Dihydroxyefavirenz [extracellular space] <=> 8,14-Dihydroxyefavirenz [periplasm] | several | - | - | -
8OH_EFV_GLCtex: 8-hydroxy-Efavirenz Glucuronide diffusion extracellular to periplasm | 8-hydroxy-Efavirenz Glucuronide [extracellular space] <=> 8-hydroxy-Efavirenz Glucuronide [periplasm] | several | - | - | -
8OH_EFV_GLCt2pp: Glucuronate transport in via proton symport 8-hydroxy-Efavirenz Glucuronide, periplasmatic | 8-hydroxy-Efavirenz Glucuronide [periplasm] + H+ [periplasm] => 8-hydroxy-Efavirenz Glucuronide [cytosol] + H+ [cytosol] | several | - | - | -
8OH_EFVtepp: beta-glucuronidase reaction product export 8-hydroxy-Efavirenz, periplasmatic | 8-hydroxy-Efavirenz [cytosol] => 8-hydroxy-Efavirenz [periplasm] | several | - | - | -
8OH_EFVtex: 8-hydroxy-Efavirenz diffusion extracellular to periplasm | 8-hydroxy-Efavirenz [extracellular space] <=> 8-hydroxy-Efavirenz [periplasm] | several | - | - | -
AC5ASAppp: N-Acetyl-5-Aminosalicylic Acid permease, periplasmatic | N-Acetyl-5-Aminosalicylic Acid [cytosol] <=> N-Acetyl-5-Aminosalicylic Acid [periplasm] | several | - | - | -
AC5ASAtex: N-Acetyl-5-Aminosalicylic Acid diffusion extracellular to periplasm | N-Acetyl-5-Aminosalicylic Acid [extracellular space] <=> N-Acetyl-5-Aminosalicylic Acid [periplasm] | several | - | - | -
ACACtex: acetoacetate diffusion extracellular to periplasm | Acetoacetate [extracellular space] <=> Acetoacetate [periplasm] | several | - | - | -
ACACt2pp: Acetoacetate Transport via Proton Symport, periplasmatic | Acetoacetate [periplasm] + H+ [periplasm] <=> Acetoacetate [cytosol] + H+ [cytosol] | several | - | - | -
ACALDtex: acetaldehyde diffusion extracellular to periplasm | Acetaldehyde [extracellular space] <=> Acetaldehyde [periplasm] | several | - | - | -
ACALDtpp: Acetaldehyde Reversible Transport, periplasmatic | Acetaldehyde [periplasm] <=> Acetaldehyde [cytosol] | several | - | - | -
ACGAMtex: N-acetyl-D-glucosamine diffusion extracellular to periplasm | N-acetyl-D-glucosamine [extracellular space] <=> N-acetyl-D-glucosamine [periplasm] | several | - | - | -
ACGAptspp: N-Acetyl-D-glucosamine transport via PEP:Pyr PTS, periplasmatic | N-acetyl-D-glucosamine [periplasm] + Phosphoenolpyruvate [cytosol] => N-acetyl-D-glucosamine 6-phosphate(2-) [cytosol] + Pyruvate [cytosol] | several | - | - | -
ACISNZDppp: N-Acetylisoniazid permease, periplasmatic | N-Acetylisoniazid [cytosol] <=> N-Acetylisoniazid [periplasm] | several | - | - | -
ACISNZDtex: N-Acetylisoniazid diffusion extracellular to periplasm | N-Acetylisoniazid [extracellular space] <=> N-Acetylisoniazid [periplasm] | several | - | - | -
ACMPGLUtex: Acetaminophen glucuronide diffusion extracellular to periplasm | Acetaminophen glucuronide [extracellular space] <=> Acetaminophen glucuronide [periplasm] | several | - | - | -
ACMPGLUt2pp: Glucuronate transport in via proton symport Acetaminophen glucuronide, periplasmatic | Acetaminophen glucuronide [periplasm] + H+ [periplasm] => Acetaminophen glucuronide [cytosol] + H+ [cytosol] | several | - | - | -
ACMP_GLCtex: Acetaminophen Glucuronide diffusion extracellular to periplasm | Acetaminophen Glucuronide [extracellular space] <=> Acetaminophen Glucuronide [periplasm] | several | - | - | -
ACMP_GLCt2pp: Glucuronate transport in via proton symport Acetaminophen Glucuronide, periplasmatic | Acetaminophen Glucuronide [periplasm] + H+ [periplasm] => Acetaminophen Glucuronide [cytosol] + H+ [cytosol] | several | - | - | -
ACMPtepp: beta-glucuronidase reaction product export Acetaminophen, periplasmatic | acetaminophen/ paracetamol [cytosol] => acetaminophen/ paracetamol [periplasm] | several | - | - | -
ACMPtex: acetaminophen/ paracetamol diffusion extracellular to periplasm | acetaminophen/ paracetamol [extracellular space] <=> acetaminophen/ paracetamol [periplasm] | several | - | - | -
AC_AMN_B_GLY_GLCtex: Acetyl 4-Aminobenzoylglycine Glucuronide diffusion extracellular to periplasm | Acetyl 4-Aminobenzoylglycine Glucuronide [extracellular space] <=> Acetyl 4-Aminobenzoylglycine Glucuronide [periplasm] | several | - | - | -
AC_AMN_B_GLY_GLCt2pp: Glucuronate transport in via proton symport Acetyl 4-Aminobenzoylglycine Glucuronide, periplasmatic | Acetyl 4-Aminobenzoylglycine Glucuronide [periplasm] + H+ [periplasm] => Acetyl 4-Aminobenzoylglycine Glucuronide [cytosol] + H+ [cytosol] | several | - | - | -
AC_AMN_B_GLYtepp: beta-glucuronidase reaction product export Acetyl 4-Aminobenzoylglycine, periplasmatic | Acetyl 4-Aminobenzoylglycine [cytosol] => Acetyl 4-Aminobenzoylglycine [periplasm] | several | - | - | -
AC_AMN_B_GLYtex: Acetyl 4-Aminobenzoylglycine diffusion extracellular to periplasm | Acetyl 4-Aminobenzoylglycine [extracellular space] <=> Acetyl 4-Aminobenzoylglycine [periplasm] | several | - | - | -
ACtex: acetate diffusion extracellular to periplasm | Acetate [extracellular space] <=> Acetate [periplasm] | several | - | - | -
ACtrpp: acetate transporter, periplasmatic | Acetate [periplasm] <=> Acetate [cytosol] | several | - | - | -
ADNtex: Adenosine diffusion extracellular to periplasm | Adenosine [extracellular space] <=> Adenosine [periplasm] | several | - | - | -
ADNCNT3tcpp: Adenosine Transport Cnt3, periplasmatic | Adenosine [periplasm] + H+ [periplasm] <=> Adenosine [cytosol] + H+ [cytosol] | several | - | - | -
ADOCBLtex: Adenosylcobalamin diffusion extracellular to periplasm | Adenosylcobalamin [extracellular space] <=> Adenosylcobalamin [periplasm] | several | - | - | -
ADOCBLabcpp: Adenosylcobalamin transport via ABC system, periplasmatic | Adenosylcobalamin [periplasm] + ATP [cytosol] + H2O [cytosol] => Adenosylcobalamin [cytosol] + ADP [cytosol] + H+ [cytosol] + phosphate [cytosol] | several | - | - | -
CBLTDepp: Release of B12 by SIMPle Diffusion, periplasmatic | Adenosylcobalamin [cytosol] => Adenosylcobalamin [periplasm] | several | - | - | -